# Metabolic pathways - Corynebacterium hadale (part 5 of 5)
KEGG pathway chad01100
Organism: Corynebacterium hadale (Prokaryotes > Bacteria > Actinomycetota > Corynebacterium)
Genes are placed on KEGG's reference pathway by orthology. The organism may not use every step.

Further reactions
- 1-Phosphatidyl-D-myo-inositol <=> Inositol 1-phosphate. 1-Phosphatidyl-D-myo-inositol + H2O <=> Inositol 1-phosphate + 1,2-Diacyl-sn-glycerol (R03332, EC 3.1.4.3). Catalysed by phospholipase C: plcN (CHAD_09315).
- Inositol 1-phosphate <=> myo-Inositol. Inositol 1-phosphate + H2O <=> myo-Inositol + Orthophosphate (R01185, EC 3.1.3.25). Catalysed by myo-inositol-1(or 4)-monophosphatase: suhB2, impA.
- 1-Phosphatidyl-D-myo-inositol <=> Phosphatidyl-myo-inositol monomannoside. GDP-D-mannose + 1-Phosphatidyl-D-myo-inositol <=> GDP + Phosphatidyl-myo-inositol monomannoside (R12038, EC 2.4.1.345). Catalysed by phosphatidyl-myo-inositol alpha-mannosyltransferase: pimA (CHAD_06870).
- Phosphatidyl-myo-inositol monomannoside <=> Triacylated phosphatidyl-myo-inositol monomannoside. Acyl-CoA + Phosphatidyl-myo-inositol monomannoside <=> CoA + Triacylated phosphatidyl-myo-inositol monomannoside (R12039, EC 2.3.1.265). Catalysed by phosphatidylinositol dimannoside acyltransferase: CHAD_06875.
- Triacylated phosphatidyl-myo-inositol monomannoside <=> Triacylated phosphatidyl-myo-inositol dimannoside. GDP-D-mannose + Triacylated phosphatidyl-myo-inositol monomannoside <=> GDP + Triacylated phosphatidyl-myo-inositol dimannoside (R12041, EC 2.4.1.346). Catalysed by phosphatidyl-myo-inositol dimannoside synthase: pimB (CHAD_08300).
- Phosphatidyl-myo-inositol monomannoside <=> Phosphatidyl-myo-inositol dimannoside. GDP-D-mannose + Phosphatidyl-myo-inositol monomannoside <=> GDP + Phosphatidyl-myo-inositol dimannoside (R12040, EC 2.4.1.346). Catalysed by phosphatidyl-myo-inositol dimannoside synthase: pimB.
- Phosphatidyl-myo-inositol dimannoside <=> Triacylated phosphatidyl-myo-inositol dimannoside. Acyl-CoA + Phosphatidyl-myo-inositol dimannoside <=> CoA + Triacylated phosphatidyl-myo-inositol dimannoside (R12042, EC 2.3.1.265). Catalysed by phosphatidylinositol dimannoside acyltransferase: CHAD_06875.
- 2-Polyprenyl-6-methoxy-1,4-benzoquinone <=> 2-Polyprenyl-3-methyl-6-methoxy-1,4-benzoquinone. 2-Polyprenyl-6-methoxy-1,4-benzoquinone + S-Adenosyl-L-methionine <=> 2-Polyprenyl-3-methyl-6-methoxy-1,4-benzoquinone + S-Adenosyl-L-homocysteine (R08774). Catalysed by demethylmenaquinone methyltransferase / 2-methoxy-6-polyprenyl-1,4-benzoquinol methylase: ubiE1.
- meso-2,6-Diaminoheptanedioate <=> UDP-N-acetylmuramoyl-L-alanyl-gamma-D-glutamyl-meso-2,6-diaminopimelate. ATP + UDP-N-acetylmuramoyl-L-alanyl-D-glutamate + meso-2,6-Diaminoheptanedioate <=> ADP + Orthophosphate + UDP-N-acetylmuramoyl-L-alanyl-gamma-D-glutamyl-meso-2,6-diaminopimelate (R02788, EC 6.3.2.13). Catalysed by UDP-N-acetylmuramoyl-L-alanyl-D-glutamate--2,6-diaminopimelate ligase: murE (CHAD_08215).
- UDP-N-acetylmuramoyl-L-alanyl-gamma-D-glutamyl-meso-2,6-diaminopimelate <=> UDP-N-acetylmuramoyl-L-alanyl-D-glutamyl-6-carboxy-L-lysyl-D-alanyl-D-alanine. ATP + UDP-N-acetylmuramoyl-L-alanyl-gamma-D-glutamyl-meso-2,6-diaminopimelate + D-Alanyl-D-alanine <=> ADP + Orthophosphate + UDP-N-acetylmuramoyl-L-alanyl-D-glutamyl-6-carboxy-L-lysyl-D-alanyl-D-alanine (R04617, EC 6.3.2.10). Catalysed by UDP-N-acetylmuramoyl-tripeptide--D-alanyl-D-alanine ligase: murF (CHAD_08210).
- UDP-N-acetylmuramoyl-L-alanyl-D-glutamyl-6-carboxy-L-lysyl-D-alanyl-D-alanine <=> Undecaprenyl-diphospho-N-acetylmuramoyl-L-alanyl-D-glutamyl-meso-2,6-diaminopimeloyl-D-alanyl-D-alanine. UDP-N-acetylmuramoyl-L-alanyl-D-glutamyl-6-carboxy-L-lysyl-D-alanyl-D-alanine + di-trans,poly-cis-Undecaprenyl phosphate <=> UMP + Undecaprenyl-diphospho-N-acetylmuramoyl-L-alanyl-D-glutamyl-meso-2,6-diaminopimeloyl-D-alanyl-D-alanine (R05630, EC 2.7.8.13). Catalysed by phospho-N-acetylmuramoyl-pentapeptide-transferase: mraY (CHAD_08205).
- Undecaprenyl-diphospho-N-acetylmuramoyl-L-alanyl-D-glutamyl-meso-2,6-diaminopimeloyl-D-alanyl-D-alanine <=> Undecaprenyl-diphospho-N-acetylmuramoyl-(N-acetylglucosamine)-L-alanyl-D-glutamyl-meso-2,6-diaminopimeloyl-D-alanyl-D-alanine. Undecaprenyl-diphospho-N-acetylmuramoyl-L-alanyl-D-glutamyl-meso-2,6-diaminopimeloyl-D-alanyl-D-alanine + UDP-N-acetyl-alpha-D-glucosamine <=> Undecaprenyl-diphospho-N-acetylmuramoyl-(N-acetylglucosamine)-L-alanyl-D-glutamyl-meso-2,6-diaminopimeloyl-D-alanyl-D-alanine + UDP (R05032, EC 2.4.1.227). Catalysed by UDP-N-acetylglucosamine--N-acetylmuramyl-(pentapeptide) pyrophosphoryl-undecaprenol N-acetylglucosamine transferase: murG (CHAD_08190).
- Sucrose <=> D-Glucose + D-Fructose. Sucrose + H2O <=> D-Fructose + D-Glucose (R00801, EC 3.2.1.26). Catalysed by beta-fructofuranosidase: scrB (CHAD_01785), CHAD_04815.
- UDP-glucose <=> alpha,alpha'-Trehalose 6-phosphate. UDP-glucose + alpha-D-Glucose 6-phosphate <=> UDP + alpha,alpha'-Trehalose 6-phosphate (R02737, EC 2.4.1.15). Catalysed by trehalose 6-phosphate synthase: otsA (CHAD_10395).
- alpha,alpha'-Trehalose 6-phosphate <=> alpha,alpha-Trehalose. alpha,alpha'-Trehalose 6-phosphate + H2O <=> alpha,alpha-Trehalose + Orthophosphate (R02778, EC 3.1.3.12). Catalysed by trehalose 6-phosphate phosphatase: otsB (CHAD_10405).
- O-Succinyl-L-homoserine <=> 2-Oxobutanoate. O-Succinyl-L-homoserine + H2O <=> 2-Oxobutanoate + Succinate + Ammonia (R00999, EC 2.5.1.48). Catalysed by cystathionine gamma-synthase: metB.
- O-Succinyl-L-homoserine <=> L-Homocysteine. O-Succinyl-L-homoserine + Hydrogen sulfide <=> L-Homocysteine + Succinate (R01288, EC 2.5.1.48). Catalysed by cystathionine gamma-synthase: metB.
- 3-Hydroxyanthranilate <=> Cinnavalininate. 2 3-Hydroxyanthranilate + 4 Oxygen <=> Cinnavalininate + 2 Superoxide + 2 Hydrogen peroxide + 2 H+ (R02670, EC 1.11.1.6). Catalysed by catalase: katA (CHAD_00720).
- Nicotinate D-ribonucleotide <=> Nicotinate. Nicotinate D-ribonucleotide + Diphosphate + ADP + Orthophosphate <=> Nicotinate + 5-Phospho-alpha-D-ribose 1-diphosphate + ATP + H2O + H+ (R01724, EC 6.3.4.21). Catalysed by nicotinate phosphoribosyltransferase: pncB1 (CHAD_09955).
- Nicotinate <=> Nicotinamide. Nicotinamide + H2O <=> Nicotinate + Ammonia (R01268, EC 3.5.1.19). Catalysed by nicotinamidase/pyrazinamidase: CHAD_09870.
- Nicotinate D-ribonucleotide <=> Deamino-NAD+. Deamino-NAD+ + H2O <=> AMP + Nicotinate D-ribonucleotide (R03004, EC 3.6.1.22). Catalysed by NAD+ diphosphatase: nudC (CHAD_03095).
- Nicotinate D-ribonucleotide <=> Nicotinate D-ribonucleoside. Nicotinate D-ribonucleotide + H2O <=> Nicotinate D-ribonucleoside + Orthophosphate (R03346, EC 3.1.3.5). Catalysed by 5'-nucleotidase: yhcR1, yhcR2; 5'-nucleotidase: nagD.
- NAD+ <=> NADP+. ATP + NAD+ <=> ADP + NADP+ (R00104, EC 2.7.1.23). Catalysed by NAD+ kinase: ppnK (CHAD_05965).
- NAD+ <=> Nicotinamide. NAD+ + Histone N6-acetyl-L-lysine + H2O <=> Nicotinamide + Histone-L-lysine + O-Acetyl-ADP-ribose + H+ (R10633, EC 2.3.1.286). Catalysed by NAD-dependent protein deacetylase/lipoamidase: cobB2 (CHAD_07520).
- NAD+ <=> Nicotinamide. NAD+ + Protein N6-acetyl-L-lysine + H2O <=> Nicotinamide + Protein lysine + O-Acetyl-ADP-ribose + H+ (R10634, EC 2.3.1.286). Catalysed by NAD-dependent protein deacetylase/lipoamidase: cobB2.
- dGDP <=> dGTP. dGTP + Pyruvate <=> dGDP + Phosphoenolpyruvate (R01858, EC 2.7.1.40). Catalysed by pyruvate kinase: pyk.
- dGDP <=> dGMP. ATP + dGMP <=> ADP + dGDP (R02090, EC 2.7.4.8). Catalysed by guanylate kinase: gmk.
- dCDP <=> dCMP. ATP + dCMP <=> ADP + dCDP (R01665, EC 2.7.4.25). Catalysed by CMP/dCMP kinase: cmk.
- L-Alanine <=> D-Alanine (R00401, EC 5.1.1.1). Catalysed by alanine racemase: alr (CHAD_02040).
- Formate <=> CO2. Formate + NAD+ <=> H+ + CO2 + NADH (R00519, EC 1.17.1.9). Catalysed by formate dehydrogenase major subunit: fdhA (CHAD_04640), fdnG (CHAD_04645); formate dehydrogenase iron-sulfur subunit: fdnH (CHAD_04650).
- Indole <=> L-Tryptophan. L-Serine + Indole <=> L-Tryptophan + H2O (R00674, EC 4.2.1.20). Catalysed by tryptophan synthase alpha chain: trpA; tryptophan synthase beta chain: trpB.
- Pyridoxamine phosphate <=> Pyridoxamine. ATP + Pyridoxamine <=> ADP + Pyridoxamine phosphate (R02493, EC 2.7.1.35). Catalysed by pyridoxine kinase: pdxY1, pdxY2.
- O-Phospho-L-serine <=> L-Cysteine. O-Phospho-L-serine + Hydrogen sulfide <=> L-Cysteine + Orthophosphate (R07274, EC 2.5.1.47). Catalysed by cysteine synthase: cysK1.
- dTTP <=> dTMP. dTTP + H2O <=> dTMP + Diphosphate (R11323, EC 3.6.1.-). Catalysed by nucleoside triphosphate pyrophosphatase: yceF.
- Thymidine <=> dTMP. dTMP + H2O <=> Thymidine + Orthophosphate (R01569, EC 3.1.3.5). Catalysed by 5'-nucleotidase: yhcR1, yhcR2; 5'-nucleotidase: nagD.
- Coenzyme F420 <=> Coenzyme F420-3. ATP + Coenzyme F420 + L-Glutamate <=> ADP + Coenzyme F420-3 + Orthophosphate (R09401, EC 6.3.2.32). Catalysed by gamma-F420-2:alpha-L-glutamate ligase: rimK (CHAD_09510).
- 7,8-Diaminononanoate <=> 8-Amino-7-(carboxyamino)nonanoate. 7,8-Diaminononanoate + CO2 <=> 8-Amino-7-(carboxyamino)nonanoate (R12933, EC 6.3.3.3). Catalysed by dethiobiotin synthetase: bioD.
- Biotin <=> Biotinyl-5'-AMP. ATP + Biotin <=> Diphosphate + Biotinyl-5'-AMP (R01074, EC 6.3.4.15). Catalysed by BirA family transcriptional regulator, biotin operon repressor / biotin---[acetyl-CoA-carboxylase] ligase: birA2 (CHAD_02800).
- Biotinyl-5'-AMP <=> Holo-[carboxylase]. Biotinyl-5'-AMP + Apo-[carboxylase] <=> AMP + Holo-[carboxylase] (R05145, EC 6.3.4.15). Catalysed by BirA family transcriptional regulator, biotin operon repressor / biotin---[acetyl-CoA-carboxylase] ligase: birA2.
- HCO3- <=> CO2. HCO3- + H+ <=> CO2 + H2O (R10092, EC 4.2.1.1). Catalysed by carbonic anhydrase: mtcA2 (CHAD_10470).
- ADP-glucose <=> alpha-Maltose 1-phosphate. ADP-glucose + D-Glucose 1-phosphate <=> ADP + alpha-Maltose 1-phosphate (R11530, EC 2.4.1.342). Catalysed by alpha-maltose-1-phosphate synthase: glgA (CHAD_04820).
- alpha-Maltose 1-phosphate <=> Amylose. alpha-Maltose 1-phosphate + Amylose(n) <=> Orthophosphate + Amylose(n+2) (R09994, EC 2.4.99.16). Catalysed by starch synthase (maltosyl-transferring): glgE (CHAD_05270).
- Starch <=> Dextrin. Starch <=> Dextrin + Maltose (R02112, EC 3.2.1.1). Catalysed by maltose alpha-D-glucosyltransferase / alpha-amylase: treS (CHAD_09295).
- Maltodextrin <=> Maltose. Maltodextrin + H2O <=> Maltose (R11262, EC 3.2.1.1). Catalysed by maltose alpha-D-glucosyltransferase / alpha-amylase: treS.
- Maltose <=> alpha,alpha-Trehalose (R01557, EC 5.4.99.16). Catalysed by maltose alpha-D-glucosyltransferase / alpha-amylase: treS.
- Maltose <=> D-Glucose. Amylose + n D-Glucose <=> n Maltose (R05196, EC 2.4.1.25). Catalysed by 4-alpha-glucanotransferase: malQ.
- Tetrahydrobiopterin <=> 7,8-Dihydrobiopterin. Tetrahydrobiopterin + NADP+ <=> 7,8-Dihydrobiopterin + NADPH + H+ (R11765, EC 1.5.1.3). Catalysed by dihydrofolate reductase: folA.
- Reduced FMN <=> FMN. Reduced FMN + NADP+ <=> FMN + NADPH + H+ (R05706, EC 1.5.1.38). Catalysed by FMN reductase: CHAD_06770.
- 5-Oxoproline <=> L-Glutamate. ATP + 5-Oxoproline + 2 H2O <=> ADP + Orthophosphate + L-Glutamate (R00251, EC 3.5.2.9). Catalysed by 5-oxoprolinase (ATP-hydrolysing) subunit A: CHAD_03990.
- Propanoate <=> Propanoyl phosphate. ATP + Propanoate <=> ADP + Propanoyl phosphate (R01353, EC 2.7.2.1). Catalysed by acetate kinase: ackA.
- D-Tagatose 6-phosphate <=> D-Tagatose 1,6-bisphosphate. D-Tagatose 6-phosphate + ATP <=> D-Tagatose 1,6-bisphosphate + ADP (R03236, EC 2.7.1.11). Catalysed by ATP-dependent phosphofructokinase / diphosphate-dependent phosphofructokinase: pfkA.
- myo-Inositol 4-phosphate <=> myo-Inositol. myo-Inositol 4-phosphate + H2O <=> myo-Inositol + Orthophosphate (R01186, EC 3.1.3.25). Catalysed by myo-inositol-1(or 4)-monophosphatase: suhB2, impA.
- 3,4-Dihydroxymandelaldehyde <=> 3,4-Dihydroxyphenylethyleneglycol. 3,4-Dihydroxyphenylethyleneglycol + NAD+ <=> 3,4-Dihydroxymandelaldehyde + NADH + H+ (R04880, EC 1.1.1.1). Catalysed by alcohol dehydrogenase, propanol-preferring: adh.
- 3'-Phosphoadenylyl sulfate <=> Adenylyl sulfate. 3'-Phosphoadenylyl sulfate + H2O <=> Adenylyl sulfate + Orthophosphate (R00508, EC 3.1.3.7). Catalysed by 3'(2'), 5'-bisphosphate nucleotidase: cysQ (CHAD_03645); bifunctional oligoribonuclease and PAP phosphatase NrnA: nrnA (CHAD_07460).
- UDP-L-arabinose <=> UDP-L-arabinofuranose (R09009, EC 5.4.99.9). Catalysed by UDP-galactopyranose mutase: glf.
- Raffinose <=> Melibiose. Raffinose + H2O <=> Melibiose + D-Fructose (R02410, EC 3.2.1.26). Catalysed by beta-fructofuranosidase: scrB, CHAD_04815.
- Stachyose <=> D-Gal alpha 1->6D-Gal alpha 1->6D-Glucose. Stachyose + H2O <=> D-Gal alpha 1->6D-Gal alpha 1->6D-Glucose + D-Fructose (R03635, EC 3.2.1.26). Catalysed by beta-fructofuranosidase: scrB, CHAD_04815.
- sn-Glycerol 3-phosphate <=> Glycerol. sn-Glycerol 3-phosphate + H2O <=> Glycerol + Orthophosphate (R00841, EC 3.1.3.21). Catalysed by glycerol-1-phosphatase: yutF (CHAD_05950).
- sn-Glycerol 3-phosphate <=> Glycerone phosphate. sn-Glycerol 3-phosphate + NAD+ <=> Glycerone phosphate + NADH + H+ (R00842, EC 1.1.1.94). Catalysed by glycerol-3-phosphate dehydrogenase (NAD(P)+): gpsA (CHAD_05630).
- sn-Glycerol 3-phosphate <=> Glycerone phosphate. sn-Glycerol 3-phosphate + NADP+ <=> Glycerone phosphate + NADPH + H+ (R00844, EC 1.1.1.94). Catalysed by glycerol-3-phosphate dehydrogenase (NAD(P)+): gpsA.
- sn-Glycerol 3-phosphate <=> Glycerol. ATP + Glycerol <=> ADP + sn-Glycerol 3-phosphate (R00847, EC 2.7.1.30). Catalysed by glycerol kinase: glpK (CHAD_11640).
- CDP-diacylglycerol <=> Phosphatidylglycerophosphate. CDP-diacylglycerol + sn-Glycerol 3-phosphate <=> CMP + Phosphatidylglycerophosphate (R01801, EC 2.7.8.5). Catalysed by CDP-diacylglycerol---glycerol-3-phosphate 3-phosphatidyltransferase: pgsA2 (CHAD_07325).
- Cardiolipin <=> Phosphatidylglycerol. 2 Phosphatidylglycerol <=> Cardiolipin + Glycerol (R07390, EC 2.7.8.-). Catalysed by cardiolipin synthase A/B: cls (CHAD_10745).
- D-Glucose 6-phosphate <=> D-Glucose. ATP + D-Glucose <=> ADP + D-Glucose 6-phosphate (R00299, EC 2.7.1.2). Catalysed by glucokinase: glkA.
- D-Glucose 6-phosphate <=> D-Fructose 6-phosphate (R00771, EC 5.3.1.9). Catalysed by glucose-6-phosphate isomerase: pgi.
- Cys-Gly <=> Glycine + L-Cysteine. Cys-Gly + H2O <=> L-Cysteine + Glycine (R00899, EC 3.4.11.1, 3.4.11.2). Catalysed by leucyl aminopeptidase: pepA (CHAD_08380); aminopeptidase N: pepN (CHAD_09640).
- R-S-Cysteinylglycine <=> S-Substituted L-cysteine. R-S-Cysteinylglycine + H2O <=> S-Substituted L-cysteine + Glycine (R04951, EC 3.4.11.1, 3.4.11.2). Catalysed by leucyl aminopeptidase: pepA; aminopeptidase N: pepN.
- Nitroalkane <=> Nitrite. Ethylnitronate + Oxygen + Reduced FMN <=> Acetaldehyde + Nitrite + FMN + H2O (R00025, EC 1.13.12.16). Catalysed by nitronate monooxygenase: CHAD_04140, pyrD2 (CHAD_06940).
- L-Asparagine <=> L-Aspartate. L-Asparagine + H2O <=> L-Aspartate + Ammonia (R00485, EC 3.5.1.1). Catalysed by L-asparaginase: ansA (CHAD_08135), ansZ (CHAD_10295).
- Formamide <=> Ammonia. Formamide + H2O <=> Formate + Ammonia (R00524, EC 3.5.1.49). Catalysed by formamidase: amdA2 (CHAD_09185).
- L-Asparagine <=> L-Aspartate. ATP + L-Aspartate + L-Glutamine + H2O <=> AMP + Diphosphate + L-Asparagine + L-Glutamate (R00578, EC 6.3.5.4). Catalysed by asparagine synthase (glutamine-hydrolysing): asnB (CHAD_08350).
- ITP <=> IMP. ITP + H2O <=> IMP + Diphosphate (R00720, EC 3.6.1.66). Catalysed by XTP/dITP diphosphohydrolase: CHAD_09910.
- ITP <=> IDP. ATP + IDP <=> ADP + ITP (R00722, EC 2.7.4.6). Catalysed by nucleoside-diphosphate kinase: ndk.
- Ethanol <=> Acetaldehyde. Ethanol + NADP+ <=> Acetaldehyde + NADPH + H+ (R00746, EC 1.1.1.2). Catalysed by alcohol dehydrogenase (NADP+): adhA (CHAD_08600).
- Ethanol <=> Acetaldehyde. Ethanol + NAD+ <=> Acetaldehyde + NADH + H+ (R00754, EC 1.1.1.1). Catalysed by alcohol dehydrogenase, propanol-preferring: adh.
- Mannitol <=> D-Fructose. Mannitol + NAD+ <=> D-Fructose + NADH + H+ (R00868, EC 1.1.1.67). Catalysed by mannitol 2-dehydrogenase: mtlK (CHAD_12320).
- Dolichyl phosphate D-mannose <=> GDP-mannose + Dolichyl phosphate. GDP-mannose + Dolichyl phosphate <=> GDP + Dolichyl phosphate D-mannose (R01009, EC 2.4.1.83). Catalysed by dolichol-phosphate mannosyltransferase: CHAD_06175.
- D-Ribose <=> D-Ribose 5-phosphate. ATP + D-Ribose <=> ADP + D-Ribose 5-phosphate (R01051, EC 2.7.1.15). Catalysed by ribokinase: rbsK (CHAD_09355).
- O-Acetyl-L-homoserine <=> L-Homocysteine. O-Acetyl-L-homoserine + Hydrogen sulfide <=> L-Homocysteine + Acetate (R01287, EC 2.5.1.49). Catalysed by O-acetylhomoserine (thiol)-lyase: metZ.
- Deoxycytidine <=> dCMP. dCMP + H2O <=> Deoxycytidine + Orthophosphate (R01664, EC 3.1.3.5). Catalysed by 5'-nucleotidase: yhcR1, yhcR2; 5'-nucleotidase: nagD.
- (R)-S-Lactoylglutathione <=> (R)-Lactate. (R)-S-Lactoylglutathione + H2O <=> Glutathione + (R)-Lactate (R01736, EC 3.1.2.6). Catalysed by hydroxyacylglutathione hydrolase: CHAD_06785.
- O-Acetyl-L-homoserine <=> L-Homoserine. Acetyl-CoA + L-Homoserine <=> CoA + O-Acetyl-L-homoserine (R01776, EC 2.3.1.31). Catalysed by homoserine O-acetyltransferase/O-succinyltransferase: metX.
- O-Acetyl-L-homoserine <=> L-Homocysteine. O-Acetyl-L-homoserine + Thiosulfate + Thioredoxin + H+ <=> L-Homocysteine + Sulfite + Thioredoxin disulfide + Acetate (R02026). Catalysed by cystathionine gamma-synthase: metB; O-acetylhomoserine (thiol)-lyase: metZ.
- Nicotinamide-beta-riboside <=> Nicotinamide D-ribonucleotide. Nicotinamide D-ribonucleotide + H2O <=> Nicotinamide-beta-riboside + Orthophosphate (R02323, EC 3.1.3.5). Catalysed by 5'-nucleotidase: yhcR1, yhcR2; 5'-nucleotidase: nagD.
- Nicotinamide D-ribonucleotide <=> NAD+. NAD+ + H2O <=> AMP + Nicotinamide D-ribonucleotide (R00103, EC 3.6.1.22). Catalysed by NAD+ diphosphatase: nudC.
- Nicotinamide D-ribonucleotide <=> NAD+. ATP + Nicotinamide D-ribonucleotide <=> Diphosphate + NAD+ (R00137, EC 2.7.7.18). Catalysed by nicotinate-nucleotide adenylyltransferase: nadD.
- Nicotinamide D-ribonucleotide <=> Nicotinate D-ribonucleotide. Nicotinamide D-ribonucleotide + H2O <=> Nicotinate D-ribonucleotide + Ammonia (R02322, EC 3.5.1.42). Catalysed by nicotinamide-nucleotide amidase: cinA (CHAD_07320).
- Deoxyuridine <=> dUMP. dUMP + H2O <=> Deoxyuridine + Orthophosphate (R02102, EC 3.1.3.5). Catalysed by 5'-nucleotidase: yhcR1, yhcR2; 5'-nucleotidase: nagD.
- beta-D-Fructose 6-phosphate <=> alpha-D-Glucose 6-phosphate. alpha-D-Glucose 6-phosphate <=> beta-D-Fructose 6-phosphate (R02740, EC 5.3.1.9). Catalysed by glucose-6-phosphate isomerase: pgi.
- 2-Deoxy-D-ribose 5-phosphate <=> Deoxyribose. 2-Deoxy-D-ribose 5-phosphate + ADP <=> Deoxyribose + ATP (R02750, EC 2.7.1.15). Catalysed by ribokinase: rbsK.
- UDP-N-acetylmuramoyl-L-alanine <=> UDP-N-acetylmuramoyl-L-alanyl-D-glutamate. ATP + UDP-N-acetylmuramoyl-L-alanine + D-Glutamate <=> ADP + Orthophosphate + UDP-N-acetylmuramoyl-L-alanyl-D-glutamate (R02783, EC 6.3.2.9). Catalysed by UDP-N-acetylmuramoylalanine--D-glutamate ligase: murD (CHAD_08200).
- UDP-N-acetylmuramoyl-L-alanyl-gamma-D-glutamyl-L-lysine <=> UDPMurNAc(oyl-L-Ala-D-gamma-Glu-L-Lys-D-Ala-D-Ala). ATP + UDP-N-acetylmuramoyl-L-alanyl-gamma-D-glutamyl-L-lysine + D-Alanyl-D-alanine <=> ADP + Orthophosphate + UDPMurNAc(oyl-L-Ala-D-gamma-Glu-L-Lys-D-Ala-D-Ala) (R04573, EC 6.3.2.10). Catalysed by UDP-N-acetylmuramoyl-tripeptide--D-alanyl-D-alanine ligase: murF.
- UDPMurNAc(oyl-L-Ala-D-gamma-Glu-L-Lys-D-Ala-D-Ala) <=> MurAc(oyl-L-Ala-D-gamma-Glu-L-Lys-D-Ala-D-Ala)-diphospho-undecaprenol. UDPMurNAc(oyl-L-Ala-D-gamma-Glu-L-Lys-D-Ala-D-Ala) + di-trans,poly-cis-Undecaprenyl phosphate <=> UMP + MurAc(oyl-L-Ala-D-gamma-Glu-L-Lys-D-Ala-D-Ala)-diphospho-undecaprenol (R05629, EC 2.7.8.13). Catalysed by phospho-N-acetylmuramoyl-pentapeptide-transferase: mraY.
- MurAc(oyl-L-Ala-D-gamma-Glu-L-Lys-D-Ala-D-Ala)-diphospho-undecaprenol <=> Undecaprenyl-diphospho-N-acetylmuramoyl-(N-acetylglucosamine)-L-alanyl-gamma-D-glutamyl-L-lysyl-D-alanyl-D-alanine. MurAc(oyl-L-Ala-D-gamma-Glu-L-Lys-D-Ala-D-Ala)-diphospho-undecaprenol + UDP-N-acetyl-alpha-D-glucosamine <=> Undecaprenyl-diphospho-N-acetylmuramoyl-(N-acetylglucosamine)-L-alanyl-gamma-D-glutamyl-L-lysyl-D-alanyl-D-alanine + UDP (R05662, EC 2.4.1.227). Catalysed by UDP-N-acetylglucosamine--N-acetylmuramyl-(pentapeptide) pyrophosphoryl-undecaprenol N-acetylglucosamine transferase: murG.
- Undecaprenyl-diphospho-N-acetylmuramoyl-(N-acetylglucosamine)-L-alanyl-gamma-D-glutamyl-L-lysyl-D-alanyl-D-alanine <=> Undecaprenyl-diphospho-N-acetylmuramoyl-(N-acetylglucosamine)-L-alanyl-D-isoglutaminyl-L-lysyl-D-alanyl-D-alanine. ATP + Undecaprenyl-diphospho-N-acetylmuramoyl-(N-acetylglucosamine)-L-alanyl-gamma-D-glutamyl-L-lysyl-D-alanyl-D-alanine + Ammonia <=> ADP + Orthophosphate + Undecaprenyl-diphospho-N-acetylmuramoyl-(N-acetylglucosamine)-L-alanyl-D-isoglutaminyl-L-lysyl-D-alanyl-D-alanine (R05030, EC 6.3.5.13). Catalysed by lipid II isoglutaminyl synthase (glutamine-hydrolysing): CHAD_00660; lipid II isoglutaminyl synthase (glutamine-hydrolysing): CHAD_00665.
- XTP <=> Xanthosine 5'-phosphate. XTP + H2O <=> Xanthosine 5'-phosphate + Diphosphate (R02720, EC 3.6.1.66). Catalysed by XTP/dITP diphosphohydrolase: CHAD_09910.
- Pantetheine <=> Pantetheine 4'-phosphate. ATP + Pantetheine <=> ADP + Pantetheine 4'-phosphate (R02971, EC 2.7.1.33). Catalysed by type I pantothenate kinase: coaA.
- 3-Mercaptolactate <=> Mercaptopyruvate. 3-Mercaptolactate + NAD+ <=> Mercaptopyruvate + NADH + H+ (R03104, EC 1.1.1.27). Catalysed by L-lactate dehydrogenase: ldhA.
- UDP-N-acetylmuramoyl-L-alanine <=> UDP-N-acetylmuramate. ATP + UDP-N-acetylmuramate + L-Alanine <=> ADP + Orthophosphate + UDP-N-acetylmuramoyl-L-alanine (R03193, EC 6.3.2.8). Catalysed by UDP-N-acetylmuramate--alanine ligase: murC (CHAD_08185).
- O-Acetyl-L-homoserine <=> L-Cystathionine. O-Acetyl-L-homoserine + L-Cysteine <=> L-Cystathionine + Acetate (R03217, EC 2.5.1.48). Catalysed by cystathionine gamma-synthase: metB.
- Carbamate <=> Carbamoyl phosphate. ATP + Carbamate <=> ADP + Carbamoyl phosphate (R01395, EC 6.3.5.5). Catalysed by carbamoyl-phosphate synthase large subunit: carB3; carbamoyl-phosphate synthase small subunit: carA.
- D-Allose 6-phosphate <=> D-Allulose 6-phosphate (R09030, EC 5.3.1.6). Catalysed by ribose 5-phosphate isomerase B: rpiB1, rpiB2.
- L-Selenocysteine <=> L-Alanine + Hydrogen selenide. L-Selenocysteine + Reduced acceptor <=> Hydrogen selenide + L-Alanine + Acceptor (R03599, EC 4.4.1.16). Catalysed by cysteine desulfurase / selenocysteine lyase: csd (CHAD_06455).
- Selenophosphoric acid <=> L-Selenocysteinyl-tRNA(Sec). L-Seryl-tRNA(Sec) + Selenophosphoric acid <=> L-Selenocysteinyl-tRNA(Sec) + Orthophosphate (R08219, EC 2.9.1.1). Catalysed by L-seryl-tRNA(Ser) seleniumtransferase: selA (CHAD_04665).
- Glutaminyl-tRNA <=> L-Glutamyl-tRNA(Gln). Glutaminyl-tRNA + L-Glutamate + Orthophosphate + ADP <=> L-Glutamyl-tRNA(Gln) + L-Glutamine + ATP + H2O (R03905, EC 6.3.5.7). Catalysed by aspartyl-tRNA(Asn)/glutamyl-tRNA(Gln) amidotransferase subunit A: gatA (CHAD_05390); aspartyl-tRNA(Asn)/glutamyl-tRNA(Gln) amidotransferase subunit B: gatB (CHAD_05415); aspartyl-tRNA(Asn)/glutamyl-tRNA(Gln) amidotransferase subunit C: gatC (CHAD_05385).
- O-1-Alk-1-enyl-2-acyl-sn-glycero-3-phosphoethanolamine <=> 1-Alkenyl-2-acylglycerol. O-1-Alk-1-enyl-2-acyl-sn-glycero-3-phosphoethanolamine + H2O <=> 1-Alkenyl-2-acylglycerol + Ethanolamine phosphate (R07381, EC 3.1.4.3). Catalysed by phospholipase C: plcN.
- L-Selenocysteine <=> L-Selenocystathionine. O-Phosphorylhomoserine + L-Selenocysteine <=> L-Selenocystathionine + Orthophosphate (R04944, EC 2.5.1.48). Catalysed by cystathionine gamma-synthase: metB.
- L-Selenocystathionine <=> Selenohomocysteine. L-Selenocystathionine + H2O <=> Selenohomocysteine + Ammonia + Pyruvate (R04941, EC 4.4.1.13). Catalysed by cysteine-S-conjugate beta-lyase: patB.
- Selenohomocysteine <=> L-Selenomethionine. Selenohomocysteine + 5-Methyltetrahydropteroyltri-L-glutamate <=> L-Selenomethionine + Tetrahydropteroyltri-L-glutamate (R09365, EC 2.1.1.14). Catalysed by 5-methyltetrahydropteroyltriglutamate--homocysteine methyltransferase: metE.
- L-Selenomethionine <=> Selenomethionyl-tRNA(Met). ATP + L-Selenomethionine + tRNA(Met) <=> AMP + Diphosphate + Selenomethionyl-tRNA(Met) (R04773, EC 6.1.1.10). Catalysed by methionyl-tRNA synthetase: metG (CHAD_03925).
- L-Selenocysteine <=> L-Selenocystathionine. O-Succinyl-L-homoserine + L-Selenocysteine <=> L-Selenocystathionine + Succinate (R04946, EC 2.5.1.48). Catalysed by cystathionine gamma-synthase: metB.
- trans-3-Chloroallyl aldehyde <=> trans-3-Chloro-2-propene-1-ol. trans-3-Chloro-2-propene-1-ol + NAD+ <=> trans-3-Chloroallyl aldehyde + NADH + H+ (R05233, EC 1.1.1.1). Catalysed by alcohol dehydrogenase, propanol-preferring: adh.
- cis-3-Chloroallyl aldehyde <=> cis-3-Chloro-2-propene-1-ol. cis-3-Chloro-2-propene-1-ol + NAD+ <=> cis-3-Chloroallyl aldehyde + NADH + H+ (R05234, EC 1.1.1.1). Catalysed by alcohol dehydrogenase, propanol-preferring: adh.
- Propan-2-ol <=> Acetone. Propan-2-ol + NAD+ <=> Acetone + NADH + H+ (R10703, EC 1.1.1.-). Catalysed by alcohol dehydrogenase: yjmD (CHAD_08315).
- (S)-2-Aminobutanoate <=> 2-Oxobutanoate. (S)-2-Aminobutanoate + 2-Oxoglutarate <=> 2-Oxobutanoate + L-Glutamate (R10991, EC 2.6.1.42). Catalysed by branched-chain amino acid aminotransferase: ilvE.

Other genes on the map
- atpB (CHAD_05200): ATP synthase subunit a [K02108]
- atpF (CHAD_05210): ATP synthase subunit b [K02109]
- atpE (CHAD_05205): ATP synthase subunit c [K02110]
- atpA (CHAD_05220): ATP synthase subunit alpha [K02111; EC 7.1.2.2, 7.2.2.1]
- atpD (CHAD_05230): ATP synthase subunit beta [K02112; EC 7.1.2.2, 7.2.2.1]
- atpH (CHAD_05215): ATP synthase subunit delta [K02113]
- atpC (CHAD_05235): ATP synthase epsilon chain [K02114]
- atpG (CHAD_05225): ATP synthase gamma chain [K02115]
- ctaD (CHAD_09975): Cytochrome c oxidase subunit 1 [K02274; EC 7.1.1.9]
- ctaC (CHAD_08345): Cytochrome c oxidase subunit 2 precursor [K02275; EC 7.1.1.9]
- ctaE (CHAD_08335): Cytochrome c oxidase subunit 3 [K02276; EC 7.1.1.9]
- pbpB2 (CHAD_08220): Penicillin-binding protein PbpB [K03587; EC 3.4.16.4]
- CHAD_06150: NADH dehydrogenase-like protein [K03885; EC 1.6.5.9]
- qcrC (CHAD_08330): Menaquinol-cytochrome c reductase cytochrome c subunit [K03889; EC 7.1.1.8]
- aioB (CHAD_08325): Arsenite oxidase subunit AioB precursor [K03890; EC 7.1.1.8]
- petB (CHAD_08320): Cytochrome b6 [K03891; EC 7.1.1.8]
- pbpA (CHAD_00170): Penicillin-binding protein A [K05364]
- dacB1 (CHAD_02355): D-alanyl-D-alanine carboxypeptidase DacB precursor [K07258; EC 3.4.16.4]
- dacB2 (CHAD_10595): D-alanyl-D-alanine carboxypeptidase DacB precursor [K07259; EC 3.4.16.4, 3.4.21.-]
- aftA (CHAD_00425): Arabinofuranosyltransferase AftA [K13686; EC 2.4.2.46]
- CHAD_11285: hypothetical protein [K13687; EC 2.4.2.-]
- ctaF (CHAD_08340): Cytochrome c oxidase polypeptide 4 [K27109; EC 7.1.1.9]
- lytR (CHAD_02905): Transcriptional regulator LytR [K27775]

Modules complete in this genome
- Valine/isoleucine biosynthesis, pyruvate => valine / 2-oxobutanoate => isoleucine (M00019)
- Serine biosynthesis, glycerate-3P => serine (M00020)
- Cysteine biosynthesis, serine => cysteine (M00021)
- Tryptophan biosynthesis, chorismate => tryptophan (M00023)
- Tetrahydrofolate biosynthesis, GTP => THF (M00126)
- C10-C20 isoprenoid biosynthesis, bacteria (M00364)
- C10-C20 isoprenoid biosynthesis, archaea (M00365)
- Histidine biosynthesis, PRPP => histidine (M00026)
- Ornithine biosynthesis, glutamate => ornithine (M00028)
- De novo purine biosynthesis, PRPP + glutamine => IMP (M00048)
- Adenine ribonucleotide biosynthesis, IMP => ADP,ATP (M00049)
- Guanine ribonucleotide biosynthesis, IMP => GDP,GTP (M00050)
- Deoxyribonucleotide biosynthesis, ADP/GDP/CDP/UDP => dATP/dGTP/dCTP/dUTP (M00053)
- beta-Oxidation, acyl-CoA synthesis (M00086)
- C1-unit interconversion, prokaryotes (M00140)
- Histidine degradation, histidine => N-formiminoglutamate => glutamate (M00045)
- Citrate cycle, first carbon oxidation, oxaloacetate => 2-oxoglutarate (M00010)
- Citrate cycle, second carbon oxidation, 2-oxoglutarate => oxaloacetate (M00011)
- Glycolysis, core module involving three-carbon compounds (M00002)
- Gluconeogenesis, oxaloacetate => fructose-6P (M00003)
- Pentose phosphate pathway (Pentose phosphate cycle) (M00004)
- PRPP biosynthesis, ribose-5P => PRPP (M00005)
- Pentose phosphate pathway, oxidative phase, glucose-6P => ribulose-5P (M00006)
- Glycolysis (Embden-Meyerhof pathway), glucose => pyruvate (M00001)
- Pentose phosphate pathway, non-oxidative phase, fructose-6P => ribose-5P (M00007)
- Citrate cycle (TCA cycle, Krebs cycle) (M00009)
- Proline biosynthesis, glutamate => proline (M00015)
- Lysine biosynthesis, succinyl-DAP pathway, aspartate => lysine (M00016)
- Methionine biosynthesis, aspartate => homoserine => methionine (M00017)
- Threonine biosynthesis, aspartate => homoserine => threonine (M00018)
- Coenzyme A biosynthesis, pantothenate => CoA (M00120)
- Biotin biosynthesis, pimeloyl-ACP/CoA => biotin (M00123)
- C5 isoprenoid biosynthesis, non-mevalonate pathway (M00096)
- Cytochrome bc1 complex respiratory unit (M00151)
- Cytochrome c oxidase, prokaryotes (M00155)
- UDP-Glc biosynthesis, Glc => UDP-Glc (M00549)
- Glycine cleavage system (M00621)
- Isoleucine biosynthesis, threonine => 2-oxobutanoate => isoleucine (M00570)
- F-type ATPase, prokaryotes and chloroplasts (M00157)
- Biotin biosynthesis, BioW pathway, pimelate => pimeloyl-CoA => biotin (M00577)
- Phosphate acetyltransferase-acetate kinase pathway, acetyl-CoA => acetate (M00579)
- Leucine biosynthesis, 2-oxoisovalerate => 2-oxoisocaproate (M00432)
- Fatty acid biosynthesis, elongation (M00083)
- CAM (Crassulacean acid metabolism), dark (M00168)
- Pyruvate oxidation, pyruvate => acetyl-CoA (M00307)
- Arginine biosynthesis, ornithine => arginine (M00844)
- dTDP-L-Rha biosynthesis, Glc-1P => dTDP-L-Rha (M00793)
- Lipoic acid biosynthesis, plants and bacteria, octanoyl-ACP => dihydrolipoyl-E2/H (M00881)
- Pyrimidine deoxyribonucleotide biosynthesis, UDP => dTTP (M00938)
- Heme biosynthesis, bacteria, glutamyl-tRNA => coproporphyrin III => heme (M00926)
- UDP-GlcNAc biosynthesis, prokaryotes, Fru-6P => UDP-GlcNAc (M00909)
- UDP-MurNAc biosynthesis, Fru-6P => UDP-MurNAc (M00995)
- Galactofuranan biosynthesis, decaprenyl phosphate + UDP-GlcNAc (+ dTDP-Rha/UDP-Galf) => GL-5 (M00888)
- UDP-ManNAcA biosynthesis, UDP-GlcNAc => UDP-ManNAcA (M01014)
- Mycolic acid biosynthesis, meromycolic acid + alpha-carboxyacyl-CoA + trehalose => TMM => TDM/mAGP/GMM (M00887)
- UDP-Galf biosynthesis, UDP-Glc => UDP-Galf (M01004)
- Methylcitrate cycle (M00982)
- GDP-Man biosynthesis, Fru-6P => GDP-Man (M01000)

Related pathways
- Glycolysis / Gluconeogenesis; Citrate cycle (TCA cycle); Pentose phosphate pathway; Pentose and glucuronate interconversions; Fructose and mannose metabolism; Galactose metabolism; Fatty acid biosynthesis; Fatty acid degradation; Ubiquinone and other terpenoid-quinone biosynthesis; Oxidative phosphorylation; Arginine biosynthesis; Purine metabolism; Pyrimidine metabolism; Alanine, aspartate and glutamate metabolism; Glycine, serine and threonine metabolism; Monobactam biosynthesis; Cysteine and methionine metabolism; Valine, leucine and isoleucine degradation; Valine, leucine and isoleucine biosynthesis; Lysine biosynthesis; Lysine degradation; Arginine and proline metabolism; Carbapenem biosynthesis; Histidine metabolism; Tyrosine metabolism; Phenylalanine metabolism; Benzoate degradation; Tryptophan metabolism; Phenylalanine, tyrosine and tryptophan biosynthesis; Novobiocin biosynthesis; Taurine and hypotaurine metabolism; Selenocompound metabolism; Cyanoamino acid metabolism; D-Amino acid metabolism; Glutathione metabolism; Starch and sucrose metabolism; Other types of O-glycan biosynthesis; Mannose type O-glycan biosynthesis; Amino sugar and nucleotide sugar metabolism; Streptomycin biosynthesis; Polyketide sugar unit biosynthesis; Acarbose and validamycin biosynthesis; O-Antigen nucleotide sugar biosynthesis; O-Antigen repeat unit biosynthesis; Exopolysaccharide biosynthesis; Peptidoglycan biosynthesis; Teichoic acid biosynthesis; Glycerolipid metabolism; Inositol phosphate metabolism; Glycerophospholipid metabolism; Pyruvate metabolism; Chloroalkane and chloroalkene degradation; Naphthalene degradation; Glyoxylate and dicarboxylate metabolism; Propanoate metabolism; Butanoate metabolism; C5-Branched dibasic acid metabolism; One carbon pool by folate; Methane metabolism; Thiamine metabolism; Riboflavin metabolism; Vitamin B6 metabolism; Nicotinate and nicotinamide metabolism; Pantothenate and CoA biosynthesis; Biotin metabolism; Lipoic acid metabolism; Folate biosynthesis; Porphyrin metabolism; Terpenoid backbone biosynthesis; Nitrogen metabolism; Sulfur metabolism
